Glycolysis / Gluconeogenesis in Xanthomonas axonopodis pv. citrumelo F1
Subsystem of Path2Models BMID000000140225, a genome-scale metabolic model of Xanthomonas axonopodis pv. citrumelo F1. It holds 40 reactions and 39 genes.
The model assigns no subsystems; reactions are grouped by the KEGG pathway of their KEGG reaction, so a group may be only a fragment of its pathway. Arrows are two-way because the pipeline did not curate directions.

1. D-fructose-1,6-bisphosphate D-glyceraldehyde-3-phosphate-lyase (glycerone-phosphate-forming), EC 4.1.2.13
   D-fructofuranose 1,6-bisphosphate(4-) <=> D-glyceraldehyde 3-phosphate + glycerone phosphate  (intracellular)
   Genes: XACM_3233

2. D-glyceraldehyde-3-phosphate:NAD+ oxidoreductase (phosphorylating), EC 1.2.1.12, 1.2.1.13, 1.2.1.59
   H(+) + NADH(2-) + 3-phosphonato-D-glyceroyl phosphate(4-) <=> D-glyceraldehyde 3-phosphate + NAD(+) + phosphate  (intracellular)
   Genes: XACM_3241

3. D-glyceraldehyde-3-phosphate aldose-ketose-isomerase, EC 5.3.1.1
   glycerone phosphate <=> D-glyceraldehyde 3-phosphate  (intracellular)
   Genes: XACM_2646

4. D-glyceraldehyde-3-phosphate:NADP+ oxidoreductase (phosphorylating), EC 1.2.1.13, 1.2.1.59
   H(+) + 3-phosphonato-D-glyceroyl phosphate(4-) + NADPH <=> NADP(+) + D-glyceraldehyde 3-phosphate + phosphate  (intracellular)
   Genes: XACM_3241

5. Acetaldehyde:NADP+ oxidoreductase, EC 1.2.1.3, 1.2.1.4, 1.2.1.5
   H2O + NADP(+) + acetaldehyde <=> 2 H(+) + acetate + NADPH  (intracellular)
   Genes: XACM_0104 or XACM_1831 or XACM_4113

6. Acetaldehyde:NAD+ oxidoreductase, EC 1.17.1.4, 1.2.1.18, 1.2.1.19, 1.2.1.21, 1.2.1.22, 1.2.1.24, 1.2.1.28, 1.2.1.3, 1.2.1.31, 1.2.1.32, 1.2.1.36, 1.2.1.39, 1.2.1.41, 1.2.1.46, 1.2.1.47, 1.2.1.48, 1.2.1.5, 1.2.1.69, 1.2.1.8, 1.5.1.12
   H2O + acetaldehyde + NAD(+) <=> 2 H(+) + NADH(2-) + acetate  (intracellular)
   Genes: XACM_0104 or XACM_1831 or XACM_4113

7. Acetate:CoA ligase (AMP-forming), EC 6.2.1.1
   diphosphate(3-) + AMP + acetyl-CoA(4-) <=> CoA + acetate + ATP  (intracellular)
   Genes: XACM_4049

8. Acetate:CoA ligase (ADP-forming), EC 6.2.1.13
   CoA + acetate + ATP <=> acetyl-CoA(4-) + ADP + phosphate  (intracellular)
   Genes: XACM_4049

9. acetyl-CoA:enzyme N6-(dihydrolipoyl)lysine S-acetyltransferase, EC 2.3.1.12
   dihydrolipoylprotein + acetyl-CoA(4-) <=> CoA + [Dihydrolipoyllysine-residue acetyltransferase] S-acetyldihydrolipoyllysine  (intracellular)
   Genes: XACM_0436 or XACM_3556 or XACM_0438 or XACM_0439 or XACM_0567 or XACM_1504 or XACM_3554

10. R03270, EC 1.2.4.1
   H(+) + [Dihydrolipoyllysine-residue acetyltransferase] S-acetyldihydrolipoyllysine + Thiamine diphosphate <=> 2-Hydroxyethyl-ThPP + Enzyme N6-(lipoyl)lysine  (intracellular)
   Genes: XACM_0438 or XACM_0439 or XACM_0567 or XACM_0436 or XACM_1504 or XACM_3554 or XACM_3556

11. pyruvate:thiamin diphosphate acetaldehydetransferase (decarboxylating), EC 1.2.4.1, 2.2.1.6, 4.1.1.1
   H(+) + H(+) + pyruvate + Thiamine diphosphate <=> CO(2) + 2-Hydroxyethyl-ThPP  (intracellular)
   Genes: XACM_0438 or XACM_0439 or XACM_0567 or XACM_3344 or XACM_3345 or XACM_0436 or XACM_1504 or XACM_3554 or XACM_3556

12. pyruvate:ferredoxin 2-oxidoreductase (CoA-acetylating), EC 1.2.7.-, 1.2.7.1
   H(+) + CO(2) + reduced ferredoxin + acetyl-CoA(4-) <=> CoA + oxidized ferredoxin + pyruvate  (intracellular)
   Genes: XACM_0436 or XACM_0438 or XACM_0439 or XACM_0567 or XACM_1504 or XACM_3554 or XACM_3556

13. ATP:pyruvate 2-O-phosphotransferase, EC 2.7.1.40
   pyruvate + ATP <=> H(+) + ADP + phosphoenolpyruvate  (intracellular)
   Genes: XACM_3235 or XACM_2042 or XACM_2147

14. 2-phospho-D-glycerate hydro-lyase (phosphoenolpyruvate-forming), EC 4.2.1.11
   H2O + phosphoenolpyruvate <=> 2-phospho-D-glycerate  (intracellular)
   Genes: XACM_1740

15. 2-Phospho-D-glycerate 2,3-phosphomutase, EC 5.4.2.1, 5.4.2.4
   3-phospho-D-glycerate <=> 2-phospho-D-glycerate  (intracellular)
   Genes: XACM_1009 or XACM_2815

16. ATP:oxaloacetate carboxy-lyase (transphosphorylating;phosphoenolpyruvate-forming), EC 4.1.1.49
   CO(2) + ADP + phosphoenolpyruvate <=> ATP + oxaloacetate  (intracellular)
   Genes: XACM_0802

17. GTP:oxaloacetate carboxy-lyase (adding GTP;phosphoenolpyruvate-forming), EC 4.1.1.32
   H(+) + oxaloacetate + GTP <=> CO(2) + GDP(2-) + phosphoenolpyruvate  (intracellular)
   Genes: XACM_0802

18. ITP:oxaloacetate carboxy-lyase (adding ITP; phosphoenolpyruvate-forming), EC 4.1.1.32, 4.1.1.49
   H(+) + CO(2) + phosphoenolpyruvate + IDP <=> ITP(3-) + oxaloacetate  (intracellular)
   Genes: XACM_0802

19. (S)-Lactate:NAD+ oxidoreductase, EC 1.1.1.27
   H(+) + NADH(2-) + pyruvate <=> (S)-lactate + NAD(+)  (intracellular)
   Genes: XACM_0109

20. ethanol:NAD+ oxidoreductase, EC 1.1.1.1, 1.1.1.6, 1.1.1.71, 1.1.1.78
   H(+) + NADH(2-) + acetaldehyde <=> ethanol + NAD(+)  (intracellular)
   Genes: XACM_0654 or XACM_0732

21. Ethanol:NADP+ oxidoreductase, EC 1.1.1.1, 1.1.1.184, 1.1.1.191, 1.1.1.2, 1.1.1.21, 1.1.1.215, 1.1.1.263, 1.1.1.265, 1.1.1.283, 1.1.1.71, 1.1.1.72, 1.1.1.79, 1.1.1.91
   H(+) + NADPH + acetaldehyde <=> ethanol + NADP(+)  (intracellular)
   Genes: XACM_0654 or XACM_0732

22. ethanol:cytochrome c oxidoreductase, EC 1.1.2.8
   2 H(+) + 2 ferrocytochrome c + acetaldehyde <=> 2 ferricytochrome c + ethanol  (intracellular)
   Genes: XACM_0654 or XACM_0732

23. ethanol:cytochrome c oxidoreductase, EC 1.1.2.7
   2 H(+) + 2 a reduced cytochrome cL + acetaldehyde <=> ethanol + 2 Cytochrome cL  (intracellular)
   Genes: XACM_0654 or XACM_0732

24. enzyme N6-(dihydrolipoyl)lysine:NAD+ oxidoreductase, EC 1.8.1.4
   H(+) + NADH(2-) + Enzyme N6-(lipoyl)lysine <=> dihydrolipoylprotein + NAD(+)  (intracellular)
   Genes: XACM_1504 or XACM_3554 or XACM_1505 or XACM_1506 or XACM_0436 or XACM_0438 or XACM_0439 or XACM_0567 or XACM_3556

25. ATP:D-fructose-6-phosphate 1-phosphotransferase, EC 2.7.1.11
   H(+) + D-fructofuranose 1,6-bisphosphate(4-) + ADP <=> ATP + beta-D-fructofuranose 6-phosphate(2-)  (intracellular)
   Genes: XACM_3327 or XACM_0099

26. D-Fructose-1,6-bisphosphate 1-phosphohydrolase, EC 3.1.3.11
   H2O + D-fructofuranose 1,6-bisphosphate(4-) <=> beta-D-fructofuranose 6-phosphate(2-) + phosphate  (intracellular)
   Genes: XACM_0099 or XACM_3327

27. alpha-D-Glucose 6-phosphate ketol-isomerase, EC 5.3.1.9
   beta-D-fructofuranose 6-phosphate(2-) <=> alpha-D-glucose 6-phosphate(2-)  (intracellular)
   Genes: XACM_1812

28. alpha-D-Glucose 1-phosphate 1,6-phosphomutase, EC 5.4.2.10, 5.4.2.2, 5.4.2.5, 5.4.2.6, 5.4.2.8
   alpha-D-glucose 6-phosphate(2-) <=> alpha-D-glucose 1-phosphate(2-)  (intracellular)
   Genes: XACM_3474 or XACM_3806

29. alpha-D-Glucose 6-phosphate ketol-isomerase, EC 5.1.3.15, 5.3.1.9
   alpha-D-glucose 6-phosphate(2-) <=> beta-D-glucose 6-phosphate(2-)  (intracellular)
   Genes: XACM_1812 or XACM_4168

30. D-glucose-6-phosphate aldose-ketose-isomerase, EC 5.3.1.9
   beta-D-fructofuranose 6-phosphate(2-) <=> beta-D-glucose 6-phosphate(2-)  (intracellular)
   Genes: XACM_1812

31. ATP:beta-D-glucose 6-phosphotransferase, EC 2.7.1.1, 2.7.1.2
   H(+) + beta-D-glucose 6-phosphate(2-) + ADP <=> beta-D-glucose + ATP  (intracellular)
   Genes: XACM_2177 or XACM_2990 or XACM_3040

32. D-glucose 1-epimerase, EC 5.1.3.3
   beta-D-glucose <=> alpha-D-glucose  (intracellular)
   Genes: XACM_1264

33. ATP:alpha-D-glucose 6-phosphotransferase, EC 2.7.1.1, 2.7.1.2
   H(+) + alpha-D-glucose 6-phosphate(2-) + ADP <=> ATP + alpha-D-glucose  (intracellular)
   Genes: XACM_2177 or XACM_2990 or XACM_3040

34. alpha-D-Glucose 6-phosphate phosphohydrolase, EC 3.1.3.9
   H2O + alpha-D-glucose 6-phosphate(2-) <=> phosphate + alpha-D-glucose  (intracellular)
   Genes: XACM_2177 or XACM_2990 or XACM_3040

35. Polyphosphate:D-glucose 6-phosphotransferase, EC 2.7.1.63
   an oligophosphate + alpha-D-glucose <=> an oligophosphate + alpha-D-glucose 6-phosphate(2-)  (intracellular)
   Genes: XACM_2177 or XACM_2990 or XACM_3040

36. Polyphosphate:D-glucose 6-phosphotransferase, EC 2.7.1.63
   beta-D-glucose + an oligophosphate <=> an oligophosphate + beta-D-glucose 6-phosphate(2-)  (intracellular)
   Genes: XACM_2177 or XACM_2990 or XACM_3040

37. ADP:D-glucose 6-phosphotransferase, EC 2.7.1.147
   H(+) + AMP + beta-D-glucose 6-phosphate(2-) <=> beta-D-glucose + ADP  (intracellular)
   Genes: XACM_2177 or XACM_2990 or XACM_3040

38. ADP:D-glucose 6-phosphotransferase, EC 2.7.1.147
   H(+) + AMP + alpha-D-glucose 6-phosphate(2-) <=> ADP + alpha-D-glucose  (intracellular)
   Genes: XACM_2177 or XACM_2990 or XACM_3040

39. ADP:D-fructose-6-phosphate 1-phosphotransferase, EC 2.7.1.146
   H(+) + AMP + D-fructofuranose 1,6-bisphosphate(4-) <=> ADP + beta-D-fructofuranose 6-phosphate(2-)  (intracellular)
   Genes: XACM_0099 or XACM_3327

40. ATP:3-phospho-D-glycerate 1-phosphotransferase, EC 2.7.2.3
   3-phosphonato-D-glyceroyl phosphate(4-) + ADP <=> 3-phospho-D-glycerate + ATP  (intracellular)
   Genes: XACM_3237

Genes: XACM_3233, XACM_0104, XACM_1831, XACM_4113, XACM_0654, XACM_0732, XACM_0438, XACM_0439, XACM_0567, XACM_3344, XACM_3345, XACM_0436, XACM_1504, XACM_3554, XACM_3556, XACM_3235, XACM_2042, XACM_2147, XACM_1740, XACM_1009, XACM_2815, XACM_3241, XACM_2646, XACM_3327, XACM_0099, XACM_1812, XACM_3474, XACM_3806, XACM_2177, XACM_2990, XACM_3040, XACM_4168, XACM_1264, XACM_1505, XACM_1506, XACM_3237, XACM_4049, XACM_0109, XACM_0802